A KEGG organism pathway
Organism: Bacillus sp. SB49 (Prokaryotes > Bacteria > Bacilli > Bacillus)
Genes are placed on KEGG's reference pathway by orthology. The organism may not use every step.

Reactions:
- 2-(1,2-Epoxy-1,2-dihydrophenyl)acetyl-CoA <=> 2-Oxepin-2(3H)-ylideneacetyl-CoA (R09837, EC 5.3.3.18). Catalysed by 2-(1,2-epoxy-1,2-dihydrophenyl)acetyl-CoA isomerase: M662_04150.
- 3-Oxo-5,6-dehydrosuberyl-CoA => 5-Carboxy-2-pentenoyl-CoA. 3-Oxo-5,6-dehydrosuberyl-CoA + CoA <=> 5-Carboxy-2-pentenoyl-CoA + Acetyl-CoA (R09839, EC 2.3.1.223). Catalysed by 2-(1,2-epoxy-1,2-dihydrophenyl)acetyl-CoA isomerase: M662_04150.
- (3S)-3-Hydroxyadipyl-CoA => 3-Oxoadipyl-CoA. (3S)-3-Hydroxyadipyl-CoA + NAD+ <=> 3-Oxoadipyl-CoA + NADH + H+ (R06941, EC 1.1.1.157). Catalysed by 3-hydroxybutyryl-CoA dehydrogenase: M662_04125, M662_17455.
- Phenylpyruvate <=> L-Phenylalanine. L-Phenylalanine + 2-Oxoglutarate <=> Phenylpyruvate + L-Glutamate (R00694, EC 2.6.1.1, 2.6.1.9). Catalysed by aspartate aminotransferase: M662_10175; histidinol-phosphate aminotransferase: M662_10305.
- D-Phenylalanine <=> Phenylpyruvate. D-Phenylalanine + 2-Oxoglutarate <=> Phenylpyruvate + D-Glutamate (R01582, EC 2.6.1.21). Catalysed by D-alanine transaminase: dat (M662_05250).
- L-Phenylalanine => Phenylpyruvate. L-Phenylalanine + H2O + Oxygen <=> Phenylpyruvate + Ammonia + Hydrogen peroxide (R00689, EC 1.4.3.2). Catalysed by L-amino-acid oxidase: M662_06985.
- 2-Phenylacetamide => Phenylacetic acid. 2-Phenylacetamide + H2O <=> Phenylacetic acid + Ammonia (R02540, EC 3.5.1.4). Catalysed by amidase: M662_07820, M662_14525.
- L-Phenylalanine => 2-Phenylacetamide. L-Phenylalanine + Oxygen <=> 2-Phenylacetamide + CO2 (R00698, EC 1.11.1.21). Catalysed by catalase-peroxidase: katG (M662_03375).

The pathway described above: Phenylalanine metabolism - Bacillus sp. SB49
KEGG pathway basb00360
Class: Metabolism > Amino acid metabolism
